De Novo Triacylglycerol Biosynthesis TG(a-25:0/21:0/15:0) (SMP0039029, PW039933)

Organism: Homo sapiens
Category: Metabolic

Description:
A triglyceride (TG, triacylglycerol, TAG, or triacylglyceride) is an ester derived from glycerol and three fatty acids. Triglycerides are the main constituents of body fat in humans and other animals, as well as vegetable fat. They are also present in the blood to enable the bidirectional transference of adipose fat and blood glucose from the liver, and are a major component of human skin oils. (Wikipedia) De novo biosynthesis of triglycerides is also known as the phosphatidic acid pathway, and it is mainly associated with the liver and adipose tissue. All membrane-localized enzymes are coloured dark green in the image. First, dihydroxyacetone phosphate (or glycerone phosphate) from glycolysis is used by the cytosolic enzyme glycerol-3-phosphate dehydrogenase [NAD(+)] to synthesize sn-glycerol 3-phosphate. Second, the mitochondrial outer membrane enzyme glycerol-3-phosphate acyltransferase esterifies an acyl-group to the sn-1 position of sn-glycerol 3-phosphate to form 1-acyl-sn-glycerol 3-phosphate (lysophosphatidic acid or LPA). The next three steps are localized to the endoplasmic reticulum membrane. The enzyme 1-acyl-sn-glycerol-3-phosphate acyltransferase converts LPA into phosphatidic acid (1,2-diacyl-sn-glycerol 3-phosphate) by esterifying an acyl-group to the sn-2 position of the glycerol backbone. Next, magnesium-dependent phosphatidate phosphatase catalyzes the conversion of phosphatidic acid into diacylglycerol. Last, the enzyme diacylglycerol O-acyltransferase synthesizes triacylglycerol from diacylglycerol and a fatty acyl-CoA.

Reactions:
1. NADH + Dihydroxyacetone phosphate + Hydrogen Ion => NAD + Glycerol 3-phosphate; enzyme: Glycerol-3-phosphate dehydrogenase [NAD(+)], cytoplasmic (GPD1)
2. Anteisopentacosanoyl-CoA + Glycerol 3-phosphate => Coenzyme A + LPA(a-25:0/0:0); enzyme: Glycerol-3-phosphate acyltransferase 1, mitochondrial (GPAM)
3. LPA(a-25:0/0:0) + Heneicosanoyl-CoA => Coenzyme A + PA(a-25:0/21:0); enzyme: 1-acyl-sn-glycerol-3-phosphate acyltransferase alpha (AGPAT1)
4. Water + PA(a-25:0/21:0) => DG(a-25:0/21:0/0:0) + Phosphate; enzyme: Phosphatidate phosphatase LPIN1 (LPIN1)
5. DG(a-25:0/21:0/0:0) + Pentadecanoyl-CoA => Coenzyme A + TG(a-25:0/21:0/15:0); enzyme: Diacylglycerol O-acyltransferase 1 (DGAT1)

Linked pathways:
Glycolysis via Dihydroxyacetone phosphate

Proteins:
Glycerol-3-phosphate acyltransferase 1, mitochondrial (GPAM, Q9HCL2); Glycerol-3-phosphate dehydrogenase [NAD(+)], cytoplasmic (GPD1, P21695); 1-acyl-sn-glycerol-3-phosphate acyltransferase alpha (AGPAT1, Q99943); Diacylglycerol O-acyltransferase 1 (DGAT1, O75907); Phosphatidate phosphatase LPIN1 (LPIN1, Q14693)

Metabolites:
Anteisopentacosanoyl-CoA; Coenzyme A; DG(a-25:0/21:0/0:0); Dihydroxyacetone phosphate; Glycerol 3-phosphate; Heneicosanoyl-CoA; Hydrogen Ion; LPA(a-25:0/0:0); NAD; NADH; PA(a-25:0/21:0); Pentadecanoyl-CoA; Phosphate; TG(a-25:0/21:0/15:0); Water

References:
PMID 18238778, PMID 21873652, PMID 16214399, PMID 8944226, PMID 24549054, PMID 7772607, PMID 14702039, PMID 17974005